One subsystem of Automatically generated from KEGG database (eljungqvist/eciGEL), a genome-scale metabolic model of an organism or community that the file does not name: 34 reactions and 18 genes.

- H+ + L-Arogenate + 1.80035 prot_AKU25907.1 -> H2O + CO2 + L-Phenylalanine in the cytosol. L-arogenate hydro-lyase (decarboxylating; L-phenylalanine-forming) (EC 4.2.1.51, 4.2.1.91), encoded by IB49_04880. Included by getKEGGModelForOrganism (using HMMs)
- NAD+ + L-Arogenate + 2.86838 prot_AKU25558.1 -> NADH + CO2 + L-Tyrosine in the cytosol. L-arogenate:NAD+ oxidoreductase (EC 1.3.1.43, 1.3.1.79), encoded by IB49_02760. Included by getKEGGModelForOrganism (using HMMs)
- NADP+ + L-Arogenate + 23.2994 prot_AKU25558.1 -> NADPH + CO2 + L-Tyrosine in the cytosol. L-arogenate:NADP+ oxidoreductase (EC 1.3.1.78, 1.3.1.79), encoded by IB49_02760. Included by getKEGGModelForOrganism (using HMMs)
- NAD+ + 3-Benzylmalic acid + 0.000184803 prot_AKU25959.1 -> NADH + CO2 + H+ + 2-Oxo-4-phenylbutyric acid in the cytosol. 3-benzylmalate:NAD+ oxidoreductase (decarboxylating) (EC 1.1.1.-), encoded by IB49_05165. Included by getKEGGModelForOrganism (using HMMs)
- L-Serine + Indole + 2.63673 prot_AKU25559.1 -> H2O + L-Tryptophan in the cytosol. L-serine hydro-lyase (adding indole; L-tryptophan-forming) (EC 4.2.1.20, 4.2.1.122), encoded by IB49_02770. Included by getKEGGModelForOrganism (using HMMs)
- H2O + L-Tryptophan + 0.032937 prot_AKU25559.1 -> L-Serine + Indole in the cytosol. L-serine hydro-lyase (adding indole; L-tryptophan-forming) (reversible) (EC 4.2.1.20, 4.2.1.122), encoded by IB49_02770. Included by getKEGGModelForOrganism (using HMMs)
- L-Serine + Indole + 0.0443364 prot_AKU25560.1 -> H2O + L-Tryptophan in the cytosol. L-serine hydro-lyase (adding indole; L-tryptophan-forming) (EC 4.2.1.20, 4.2.1.122), encoded by IB49_02775. Included by getKEGGModelForOrganism (using HMMs)
- H2O + L-Tryptophan + 0.324441 prot_AKU25560.1 -> L-Serine + Indole in the cytosol. L-serine hydro-lyase (adding indole; L-tryptophan-forming) (reversible) (EC 4.2.1.20, 4.2.1.122), encoded by IB49_02775. Included by getKEGGModelForOrganism (using HMMs)
- Ammonia + Chorismate + 5.35159 prot_AKU25562.1 -> H2O + Pyruvate + Anthranilate in the cytosol. chorismate pyruvate-lyase (amino-accepting; anthranilate-forming) (EC 4.1.3.27), encoded by IB49_02790. Included by getKEGGModelForOrganism (using HMMs)
- Anthranilate + 5-Phospho-alpha-D-ribose 1-diphosphate + 0.129047 prot_AKU25562.1 -> Diphosphate + N-(5-Phospho-D-ribosyl)anthranilate in the cytosol. N-(5-Phospho-D-ribosyl)anthranilate:pyrophosphate phosphoribosyl-transferase (EC 2.4.2.18), encoded by IB49_02790. Included by getKEGGModelForOrganism (using HMMs)
- N-(5-Phospho-D-ribosyl)anthranilate + 26.2634 prot_AKU25561.1 -> 1-(2-Carboxyphenylamino)-1-deoxy-D-ribulose 5-phosphate in the cytosol. N-(5-Phospho-beta-D-ribosyl)anthranilate ketol-isomerase (EC 5.3.1.24), encoded by IB49_02785. Included by getKEGGModelForOrganism (using HMMs)
- H+ + 1-(2-Carboxyphenylamino)-1-deoxy-D-ribulose 5-phosphate + 38.9781 prot_AKU25561.1 -> H2O + CO2 + Indoleglycerol phosphate in the cytosol. 1-(2-Carboxyphenylamino)-1-deoxy-D-ribulose-5-phosphate carboxy-lyase(cyclizing) (EC 4.1.1.48), encoded by IB49_02785. Included by getKEGGModelForOrganism (using HMMs)
- H+ + 1-(2-Carboxyphenylamino)-1-deoxy-D-ribulose 5-phosphate + 0.0396236 prot_AKU26814.1 -> H2O + CO2 + Indoleglycerol phosphate in the cytosol. 1-(2-Carboxyphenylamino)-1-deoxy-D-ribulose-5-phosphate carboxy-lyase(cyclizing) (EC 4.1.1.48), encoded by IB49_10555. Included by getKEGGModelForOrganism (using HMMs)
- 1-(2-Carboxyphenylamino)-1-deoxy-D-ribulose 5-phosphate + 1.48237 prot_AKU25561.1 -> N-(5-Phospho-D-ribosyl)anthranilate in the cytosol. N-(5-Phospho-beta-D-ribosyl)anthranilate ketol-isomerase (reversible) (EC 5.3.1.24), encoded by IB49_02785. Included by getKEGGModelForOrganism (using HMMs)
- N-(5-Phospho-D-ribosyl)anthranilate + 0.0853851 prot_AKU26814.1 -> 1-(2-Carboxyphenylamino)-1-deoxy-D-ribulose 5-phosphate in the cytosol. N-(5-Phospho-beta-D-ribosyl)anthranilate ketol-isomerase (EC 5.3.1.24), encoded by IB49_10555. Included by getKEGGModelForOrganism (using HMMs)
- 1-(2-Carboxyphenylamino)-1-deoxy-D-ribulose 5-phosphate + 0.388165 prot_AKU26814.1 -> N-(5-Phospho-D-ribosyl)anthranilate in the cytosol. N-(5-Phospho-beta-D-ribosyl)anthranilate ketol-isomerase (reversible) (EC 5.3.1.24), encoded by IB49_10555. Included by getKEGGModelForOrganism (using HMMs)
- Ammonia + Chorismate + 0.00830723 prot_AKU26813.1 -> H2O + Pyruvate + Anthranilate in the cytosol. chorismate pyruvate-lyase (amino-accepting; anthranilate-forming) (EC 4.1.3.27), encoded by IB49_10550. Included by getKEGGModelForOrganism (using HMMs)
- Ammonia + Chorismate + 0.166489 prot_AKU26814.1 -> H2O + Pyruvate + Anthranilate in the cytosol. chorismate pyruvate-lyase (amino-accepting; anthranilate-forming) (EC 4.1.3.27), encoded by IB49_10555. Included by getKEGGModelForOrganism (using HMMs)
- H+ + Prephenate + 0.0544024 prot_AKU25907.1 -> H2O + CO2 + Phenylpyruvate in the cytosol. prephenate hydro-lyase (decarboxylating; phenylpyruvate-forming) (EC 4.2.1.51, 4.2.1.91), encoded by IB49_04880. Included by getKEGGModelForOrganism (using HMMs)
- 5-O-(1-Carboxyvinyl)-3-phosphoshikimate + 0.519518 prot_AKU25565.1 -> Orthophosphate + Chorismate in the cytosol. 5-O-(1-Carboxyvinyl)-3-phosphoshikimate phosphate-lyase (chorismate-forming) (EC 4.2.3.5), encoded by IB49_02810. Included by getKEGGModelForOrganism (using HMMs)
- Chorismate + 85.4552 prot_AKU26091.1 -> Prephenate in the cytosol. Chorismate pyruvatemutase (EC 5.4.99.5), encoded by IB49_05915. Included by getKEGGModelForOrganism (using HMMs)
- Chorismate + 0.0100108 prot_AKU25907.1 -> Prephenate in the cytosol. Chorismate pyruvatemutase (EC 5.4.99.5), encoded by IB49_04880. Included by getKEGGModelForOrganism (using HMMs)
- Chorismate + 2.09325 prot_AKU25563.1 -> Prephenate in the cytosol. Chorismate pyruvatemutase (EC 5.4.99.5), encoded by IB49_02800. Included by getKEGGModelForOrganism (using HMMs)
- Chorismate + 0.156501 prot_AKU25908.1 -> Prephenate in the cytosol. Chorismate pyruvatemutase (EC 5.4.99.5), encoded by IB49_04885. Included by getKEGGModelForOrganism (using HMMs)
- H2O + Phosphoenolpyruvate + D-Erythrose 4-phosphate + 1.80442 prot_AKU26091.1 -> Orthophosphate + 2-Dehydro-3-deoxy-D-arabino-heptonate 7-phosphate in the cytosol. Phosphoenolpyruvate:D-erythrose-4-phosphate C-(1-carboxyvinyl)transferase (phosphate hydrolysing, 2-carboxy-2-oxoethyl-forming) (EC 2.5.1.54), encoded by IB49_05915. Included by getKEGGModelForOrganism (using HMMs)
- 2-Dehydro-3-deoxy-D-arabino-heptonate 7-phosphate + 0.607872 prot_AKU25564.1 -> Orthophosphate + 3-Dehydroquinate in the cytosol. 2-Dehydro-3-deoxy-D-arabino-heptonate 7-phosphate phosphate-lyase (cyclyzing) (EC 4.2.3.4), encoded by IB49_02805. Included by getKEGGModelForOrganism (using HMMs)
- 3-Dehydroquinate + 0.650058 prot_AKU25473.1 -> H2O + 3-Dehydroshikimate in the cytosol. 3-Dehydroquinate hydro-lyase (EC 4.2.1.10), encoded by IB49_02095. Included by getKEGGModelForOrganism (using HMMs)
- NADPH + H+ + 3-Dehydroshikimate + 0.0047214 prot_Pseudoprot4 -> NADP+ + Shikimate in the cytosol. (reversible), encoded by IB49_04485.
- ATP + Shikimate + 1.85729 prot_AKU25564.1 -> ADP + H+ + Shikimate 3-phosphate in the cytosol. ATP:shikimate 3-phosphotransferase (EC 2.7.1.71), encoded by IB49_02805. Included by getKEGGModelForOrganism (using HMMs)
- Phosphoenolpyruvate + Shikimate 3-phosphate + 0.0101796 prot_AKU25557.1 -> Orthophosphate + 5-O-(1-Carboxyvinyl)-3-phosphoshikimate in the cytosol. Phosphoenolpyruvate:3-phosphoshikimate 5-O-(1-carboxyvinyl)-transferase (EC 2.5.1.19), encoded by IB49_02755. Included by getKEGGModelForOrganism (using HMMs)
- Orthophosphate + 5-O-(1-Carboxyvinyl)-3-phosphoshikimate + 0.170675 prot_AKU25557.1 -> Phosphoenolpyruvate + Shikimate 3-phosphate in the cytosol. Phosphoenolpyruvate:3-phosphoshikimate 5-O-(1-carboxyvinyl)-transferase (reversible) (EC 2.5.1.19), encoded by IB49_02755. Included by getKEGGModelForOrganism (using HMMs)
- ATP + Shikimate + 0.38724 prot_AKU25472.1 -> ADP + H+ + Shikimate 3-phosphate in the cytosol. ATP:shikimate 3-phosphotransferase (EC 2.7.1.71), encoded by IB49_02075. Included by getKEGGModelForOrganism (using HMMs)
- NADP+ + Shikimate + 0.0174006 prot_Pseudoprot4 -> NADPH + H+ + 3-Dehydroshikimate in the cytosol. Shikimate:NADP+ 5-oxidoreductase, encoded by IB49_04485.
- H2O + 3-Dehydroshikimate + 0.0125376 prot_AKU25473.1 -> 3-Dehydroquinate in the cytosol. 3-Dehydroquinate hydro-lyase (reversible) (EC 4.2.1.10), encoded by IB49_02095. Included by getKEGGModelForOrganism (using HMMs)

Genes: IB49_02770, IB49_02775, IB49_04880, IB49_02760, IB49_02790, IB49_10550, IB49_10555, IB49_02810, IB49_05915, IB49_02800, IB49_04885, IB49_02805, IB49_02075, IB49_04485, IB49_02095, IB49_02755, IB49_02785, IB49_05165

Subsystem: Phenylalanine, tyrosine and tryptophan biosynthesis